Folate biosynthesis in an organism or community that the file does not name
Subsystem of FNEB6-bin-4_model_KBase_model (celawson87/reverseEcology), a genome-scale metabolic model of an organism or community that the file does not name. It holds 12 reactions and 8 genes.
The model file names no subsystems; reactions are grouped by the subsystem or pathway that their identifiers have in BiGG, VMH, KEGG or MetaCyc, so a group may be only a fragment of its pathway.

reaction | equation | compartment | EC | gene rule | PMID
rxn02504_c0: 2 amino 4 hydroxy 6 D erythro 1 2 3 trihydroxypropyl 7 8 dihydropteridine glycolaldehyde lyase | Dihydroneopterin ⇌ Glycolaldehyde + 6-hydroxymethyl dihydropterin | cytosol_0 | 4.1.2.25 | FNEB6-bin-4.genome.CDS.3087 | -
rxn02503_c0: ATP 2 amino 4 hydroxy 6 hydroxymethyl 7 8 dihydropteridine 6 pyrophosphotransferase | ATP + 6-hydroxymethyl dihydropterin ⇌ AMP + H+ + 2-Amino-4-hydroxy-6-hydroxymethyl-7-8-dihydropteridinediphosphate | cytosol_0 | 2.7.6.3 | FNEB6-bin-4.genome.CDS.3088 | -
rxn02201_c0: 2 amino 4 hydroxy 6 hydroxymethyl 7 8 dihydropteridine diphosphate 4 aminobenzoate 2 amino 4 hydroxydihydropteridine 6 methenyltransferase | ABEE + 2-Amino-4-hydroxy-6-hydroxymethyl-7-8-dihydropteridinediphosphate → PPi + H+ + Dihydropteroate | cytosol_0 | 2.5.1.15 | FNEB6-bin-4.genome.CDS.3086 | -
rxn02200_c0: 2 amino 4 hydroxy 6 hydroxymethyl 7 8 dihydropteridine 4 aminobenzoate 2 amino 4 hydroxydihydropteridine 6 methenyltransferase | ABEE + 6-hydroxymethyl dihydropterin ⇌ H2O + Dihydropteroate | cytosol_0 | 2.5.1.15 | FNEB6-bin-4.genome.CDS.3086 | -
rxn01603_c0: 7,8-dihydropteroate:L-glutamate ligase (ADP-forming) | ATP + L-Glutamate + Dihydropteroate → ADP + Phosphate + H+ + Dihydrofolate | cytosol_0 | 6.3.2.12, 6.3.2.17 | (FNEB6-bin-4.genome.CDS.4363) and (FNEB6-bin-4.genome.CDS.4363) | -
rxn01257_c0: chorismate:L-glutamine aminotransferase | L-Glutamine + Chorismate ⇌ L-Glutamate + ADC | cytosol_0 | 2.6.1.85 | ((FNEB6-bin-4.genome.CDS.2885)) or ((FNEB6-bin-4.genome.CDS.2885)) or ((FNEB6-bin-4.genome.CDS.3456)) | -
rxn00689_c0: Tetrahydrofolate:L-glutamate gamma-ligase (ADP-forming) | ATP + L-Glutamate + Tetrahydrofolate → ADP + Phosphate + H+ + THF-L-glutamate | cytosol_0 | 6.3.2.17 | (FNEB6-bin-4.genome.CDS.4363) and (FNEB6-bin-4.genome.CDS.4363) | -
rxn03841_c0: 4-amino-4-deoxychorismate pyruvate-lyase | ADC → Pyruvate + H+ + ABEE | cytosol_0 | 4.1.3.38 | FNEB6-bin-4.genome.CDS.3108 | -
rxn00302_c0: GTP 8 9 hydrolase | H2O + GTP → Formamidopyrimidine nucleoside triphosphate | cytosol_0 | 3.5.4.16 | FNEB6-bin-4.genome.CDS.3085 | -
rxn03419_c0: formamidopyrimidine nucleoside triphosphate amidohydrolase | H2O + Formamidopyrimidine nucleoside triphosphate ⇌ Formate + H+ + 2,5-Diaminopyrimidine nucleoside triphosphate | cytosol_0 | 3.5.4.16 | FNEB6-bin-4.genome.CDS.3085 | -
rxn03421_c0: 2 5 Diaminopyrimidine nucleoside triphosphate mutase | 2,5-Diaminopyrimidine nucleoside triphosphate ⇌ 2,5-Diamino-6-(5'-triphosphoryl-3',4'-trihydroxy-2'-oxopentyl)- amino-4-oxopyrimidine | cytosol_0 | 3.5.4.16 | FNEB6-bin-4.genome.CDS.3085 | -
rxn03174_c0: 2 Amino 4 hydroxy 6 erythro 1 2 3 trihydroxypropyl dihydropteridine triphosphate hydrolase | 2,5-Diamino-6-(5'-triphosphoryl-3',4'-trihydroxy-2'-oxopentyl)- amino-4-oxopyrimidine → H2O + 7,8-Dihydroneopterin 3'-triphosphate | cytosol_0 | 3.5.4.16 | FNEB6-bin-4.genome.CDS.3085 | -

Genes: FNEB6-bin-4.genome.CDS.3086, FNEB6-bin-4.genome.CDS.3087, FNEB6-bin-4.genome.CDS.3085, FNEB6-bin-4.genome.CDS.3088, FNEB6-bin-4.genome.CDS.3108, FNEB6-bin-4.genome.CDS.2885, FNEB6-bin-4.genome.CDS.3456, FNEB6-bin-4.genome.CDS.4363